Path2Models BMID000000142446: Zeatin biosynthesis
Organism: Corynebacterium pseudotuberculosis Cp162
1 reaction and 1 gene.
The model assigns no subsystems; reactions are grouped by the KEGG pathway of their KEGG reaction, so a group may be only a fragment of its pathway. Arrows are two-way because the pipeline did not curate directions.

reaction | equation | compartment | EC | gene rule | PMID
MNXR59223_i: delta2-isopentenyl-diphosphate:tRNA isopentenyltransferase | Dimethylallyl diphosphate + polynucleotide ⇌ diphosphate(3-) + tRNA containing 6-isopentenyladenosine | intracellular | 2.5.1.75, 2.5.1.8 | Cp162_1241 | -